C5-Branched dibasic acid metabolism in Catenulispora acidiphila (strain DSM 44928 / NRRL B-24433 / NBRC 102108 / JCM 14897)
Subsystem of Path2Models BMID000000141740, a genome-scale metabolic model of Catenulispora acidiphila (strain DSM 44928 / NRRL B-24433 / NBRC 102108 / JCM 14897). It holds 6 reactions and 11 genes.
The model assigns no subsystems; reactions are grouped by the KEGG pathway of their KEGG reaction, so a group may be only a fragment of its pathway. Arrows are two-way because the pipeline did not curate directions.

1. R03898, EC 4.2.1.35
   H2O + citraconate(2-) <-> D-erythro-3-methylmalate(2-)  (intracellular)
   Genes: Caci_8048 or Caci_8049

2. (2R,3S)-3-methylmalate:NAD+ oxidoreductase, EC 1.1.1.85, 1.1.1.n5
   NADH(2-) + CO(2) + 2-oxobutanoate <-> D-erythro-3-methylmalate(2-) + NAD(+)  (intracellular)
   Genes: Caci_7787

3. (R)-2-Methylmalate hydro-lyase, EC 4.2.1.35
   H2O + citraconate(2-) <-> D-citramalate(2-)  (intracellular)
   Genes: Caci_8048 or Caci_8049

4. pyruvate:pyruvate acetaldehydetransferase (decarboxylating), EC 2.2.1.6, 4.1.3.18
   H(+) + 2 pyruvate <-> CO(2) + 2-acetyllactate  (intracellular)
   Genes: Caci_7728 or Caci_7781 or Caci_7782 or MetaCyc_GI6Z_7832_MONOMER or MetaCyc_GI6Z_7833_MONOMER

5. Itaconate:CoA ligase (ADP-forming), EC 6.2.1.5
   CoA + itaconate(2-) + ATP <-> itaconyl-CoA(5-) + ADP + phosphate  (intracellular)
   Genes: Caci_7986 or Caci_7987

6. L-threo-3-Methylaspartate carboxy-aminomethylmutase, EC 5.4.99.1
   L-glutamate <-> threo-3-methyl-L-aspartate(1-)  (intracellular)
   Genes: MetaCyc_GI6Z_6362_MONOMER

Genes: Caci_8048, Caci_8049, Caci_7787, Caci_7728, Caci_7781, Caci_7782, MetaCyc_GI6Z_7832_MONOMER, MetaCyc_GI6Z_7833_MONOMER, Caci_7986, Caci_7987, MetaCyc_GI6Z_6362_MONOMER